Streptomycin biosynthesis in Lactiplantibacillus plantarum
Subsystem of Lactobacillus plantarum strain E2C5 (Tjmoutinho/Lactobacillus), a genome-scale metabolic model of Lactiplantibacillus plantarum. It holds 5 reactions and 6 genes.
The model file names no subsystems; reactions are grouped by the subsystem or pathway that their identifiers have in BiGG, VMH, KEGG or MetaCyc, so a group may be only a fragment of its pathway.

reaction | equation | compartment | EC | gene rule | PMID
dTDPglucose 4,6-hydro-lyase | dTDPglucose → H2O + dTDP-4-oxo-6-deoxy-D-glucose | cytosol | 4.2.1.46 | 1590_._194_._peg_._1454 | -
1D-myo-Inositol 3-phosphate phosphohydrolase | H2O + Inositol 3-phosphate → Phosphate + L-Inositol | cytosol | 3.1.3.25 | 1590_._194_._peg_._3643 | -
myo-Inositol:NAD+ 2-oxidoreductase | NAD + L-Inositol ⇌ NADH + H+ + 2-Inosose | cytosol | 1.1.1.18 | 1590_._194_._peg_._54 | -
ATP:streptomycin 6-phosphotransferase | ATP + Streptomycin ⇌ ADP + Streptomycin 6-phosphate | cytosol | 2.7.1.72 | 1590_._194_._peg_._1107 or 1590_._194_._peg_._1614 | -
ATP:D-glucose 6-phosphotransferase | ATP + D-Glucose ⇌ ADP + H+ + D-glucose-6-phosphate | cytosol | 2.7.1.1, 2.7.1.2 | 1590_._194_._peg_._2354 | -

Genes: 1590_._194_._peg_._1454, 1590_._194_._peg_._54, 1590_._194_._peg_._3643, 1590_._194_._peg_._1107, 1590_._194_._peg_._1614, 1590_._194_._peg_._2354